SRR9220104.asm1 (Gibbons-Lab/2021_microbiome_course_data): Carbohydrate Metabolism
Organism: an organism or community that the file does not name
10 reactions and 8 genes.
The model file names no subsystems; reactions are grouped by the subsystem or pathway that their identifiers have in BiGG, VMH, KEGG or MetaCyc, so a group may be only a fragment of its pathway.

- H2O + Lactose-6-phosphate <-> D-Galactose 6-phosphate + Beta-D-Glucose in the cytosol. 6-phospho-beta-galactosidase, encoded by k141_656_111.
- ATP + Beta-D-Glucose -> ADP + Beta D glucose 6 phosphate + H+ in the cytosol. ATP D-glucose 6-phosphotransferase, encoded by k141_605_326.
- Arbutin 6-phosphate + H2O -> Beta D glucose 6 phosphate + Hydroquinone in the cytosol. Arbutin 6-phosphate glucohydrolase, encoded by k141_605_3.
- Acetate + ATP -> Acetyl adenylate + Diphosphate in the cytosol. Acetate CoA ligase AMP-forming, encoded by k141_442_101.
- Acetyl adenylate + CoA <-> Acetyl-CoA + AMP in the cytosol. Acetyl adenylate CoA ligase AMP-forming, encoded by k141_442_101.
- ATP + D-Glucose -> ADP + D-Glucose 6-phosphate + H+ in the cytosol. Hexokinase (D-glucose:ATP), encoded by k141_605_326.
- ATP + D-Fructose -> ADP + D-Fructose 6-phosphate + H+ in the cytosol. Hexokinase (D-fructose:ATP), encoded by k141_441_331.
- ATP + Deamino-NAD+ + Ammonium -> AMP + NAD+ + Diphosphate + H+ in the cytosol. NAD synthase (nh3), encoded by k141_442_36.
- ATP + D-Ribose -> ADP + Alpha-D-Ribose 5-phosphate + H+ in the cytosol. Ribokinase reversible, encoded by k141_374_200.
- ATP + D-Tagatose 6-phosphate -> ADP + D-Tagatose 1,6-biphosphate + H+ in the cytosol. Tagatose-6-phosphate kinase, encoded by k141_441_333.

Genes: k141_656_111, k141_442_101, k141_605_3, k141_605_326, k141_441_331, k141_442_36, k141_374_200, k141_441_333